s_thermophilus_LMD_9 (BioSystemsUM/lab_models): Nicotinate and nicotinamide metabolism
Organism: an organism or community that the file does not name
11 reactions and 9 genes.

reaction | equation | compartment | EC | gene rule | PMID
NAD kinase | ATP + Nicotinamide adenine dinucleotide => ADP + H+ + Nicotinamide adenine dinucleotide phosphate | cytoplasm | 2.7.1.23 | STER_0929 | -
Ribosylnicotinamide kinase | ATP + N Ribosylnicotinamide => ADP + H+ + NMN | cytoplasm | 2.7.1.22 | STER_0316 | -
Nmn hydrolysis | H2O + NMN => Phosphate + N Ribosylnicotinamide | cytoplasm | 3.1.3.5 | STER_0590 | -
Purine nucleoside phosphorylase | Phosphate + N Ribosylnicotinamide <=> H+ + Alpha-D-Ribose 1-phosphate + Nicotinamide | cytoplasm | 2.4.2.1 | STER_1724 or STER_1107 | -
Nicotinamidase  reversible | H2O + Nicotinamide => H+ + Ammonium + Nicotinate | cytoplasm | 3.5.1.19 | STER_1686 | -
Nicotinic acid mononucleotide pyrophosphorylase | ATP + Nicotinate + H2O + 5-Phospho-alpha-D-ribose 1-diphosphate => ADP + Phosphate + Nicotinate D-ribonucleotide + Diphosphate | cytoplasm | 6.3.4.21 | STER_0390 | -
5'-nucleotidase | Nicotinate D-ribonucleotide + H2O <=> Phosphate + Nicotinate D-ribonucleoside | cytoplasm | 3.1.3.5 | STER_0590 | -
Nucleotide phosphatase | Phosphate + Nicotinate D-ribonucleoside <=> H+ + Nicotinate + Alpha-D-Ribose 1-phosphate | cytoplasm | 2.4.2.1 | STER_1107 or STER_1724 | -
Nicotinate-nucleotide adenylyltransferase | ATP + H+ + Nicotinate D-ribonucleotide => Diphosphate + Deamino-NAD+ | cytoplasm | 2.7.7.1, 2.7.7.18 | STER_0499 | -
NAD synthase (nh3) | ATP + Ammonium + Deamino-NAD+ => AMP + Diphosphate + Nicotinamide adenine dinucleotide | cytoplasm | 6.3.1.5 | STER_0876 | -
Nicotinamide-nucleotide adenylyltransferase | ATP + H+ + NMN <=> Diphosphate + Nicotinamide adenine dinucleotide | cytoplasm | 2.7.7.1, 2.7.7.18 | STER_0499 or STER_0316 | -

Genes: STER_0929, STER_0316, STER_1686, STER_0590, STER_0876, STER_0390, STER_0499, STER_1107, STER_1724